One subsystem of KBase model GCF_000023845.1, a genome-scale metabolic model of Cryptobacterium curtum DSM 15641: 7 reactions and 7 genes.
The model file names no subsystems; reactions are grouped by the subsystem or pathway that their identifiers have in BiGG, VMH, KEGG or MetaCyc, so a group may be only a fragment of its pathway.

- ATP + D-Ribose <-> ADP + H+ + ribose-5-phosphate in the cytosol. ATP:D-ribose 5-phosphotransferase (EC 2.7.1.15), encoded by CCUR_RS02185.
- ribose-5-phosphate <-> D-Ribulose5-phosphate in the cytosol. D-ribose-5-phosphate aldose-ketose-isomerase (EC 5.3.1.6), encoded by CCUR_RS06040.
- D-Ribulose5-phosphate <-> D-Xylulose5-phosphate in the cytosol. D-Ribulose-5-phosphate 3-epimerase (EC 5.1.3.1), encoded by CCUR_RS03435.
- Glyceraldehyde3-phosphate + Sedoheptulose7-phosphate <-> ribose-5-phosphate + D-Xylulose5-phosphate in the cytosol. Sedoheptulose-7-phosphate:D-glyceraldehyde-3-phosphate glycolaldehyde transferase (EC 2.2.1.1), encoded by CCUR_RS02720 or CCUR_RS02715.
- ATP + ribose-5-phosphate <-> AMP + H+ + PRPP in the cytosol. ATP:D-ribose-5-phosphate diphosphotransferase (EC 2.7.6.1), encoded by CCUR_RS01970.
- Glyceraldehyde3-phosphate + Sedoheptulose7-phosphate <-> D-fructose-6-phosphate + D-Erythrose4-phosphate in the cytosol. sedoheptulose-7-phosphate:D-glyceraldehyde-3-phosphate glyceronetransferase (EC 2.2.1.2), encoded by CCUR_RS04605.
- ADP + H+ + deoxyribose-5-phosphate <-> ATP + Thyminose in the cytosol. Deoxyribokinase (EC 2.7.1.15), encoded by CCUR_RS02185.

Subsystem: Pentose phosphate pathway